cAMP signaling in bacteria in Mycobacterium tuberculosis H37Rv
Subsystem of Mycobacterium_tuberculosis_H37Rv_SEED_model (yw595/SEED), a genome-scale metabolic model of Mycobacterium tuberculosis H37Rv. It holds 3 reactions and 10 genes.
The model file names no subsystems; reactions are grouped by the subsystem or pathway that their identifiers have in BiGG, VMH, KEGG or MetaCyc, so a group may be only a fragment of its pathway.

1. ATP pyrophosphate-lyase (cyclizing) (rxn00065), EC 4.6.1.1
   ATP -> PPi + cAMP  (cytosol)
   Genes: (peg.1266) or (peg.1320 and peg.1321 and peg.1322) or (peg.1627) or (peg.2214) or (peg.2437) or (peg.3648)

2. AMP:pyrophosphate phosphoribosyltransferase (rxn00139), EC 2.4.2.8
   PRPP + Adenine -> PPi + AMP  (cytosol)
   Genes: peg.2586

3. Nicotinamide amidohydrolase (rxn00938), EC 3.5.1.19, 3.5.1.4
   H2O + Nicotinamide -> NH3 + Niacin  (cytosol)
   Genes: peg.2045